One subsystem of E. coli wt5h (JBEI/jqmm), a genome-scale metabolic model of Escherichia coli str. K-12 substr. MG1655: 8 reactions and 17 genes.

1. SUCD1i
   Succinate => Fumarate  (cytosol)
   Genes: sdhC [b0721] and sdhD [b0722] and sdhA [b0723] and sdhB [b0724]

2. Fumarase, EC 4.2.1.2
   Fumarate => L Malate  (cytosol)
   Genes: fumA [b1612] or fumB [b4122] or fumC [b1611]

3. Malate dehydrogenase, EC 1.1.1.299, 1.1.1.37
   L Malate <=> Oxaloacetate  (cytosol)
   Genes: mdh [b3236]

4. Citrate synthase, EC 2.3.3.1, 2.3.3.16, 2.3.3.3
   Acetyl CoA + Oxaloacetate => Citrate  (cytosol)
   Genes: gltA [b0720]

5. Aconitate hydratase, EC 4.2.1.3
   Citrate => Isocitrate  (cytosol)
   Genes: acnA [b1276] or acnB [b0118]

6. Isocitrate dehydrogenase (NADP), EC 1.1.1.42
   Isocitrate => 2 Oxoglutarate + CO2  (cytosol)
   Genes: icd [b1136]

7. 2-Oxogluterate dehydrogenase, EC 1.2.1.52, 1.2.4.2, 1.8.1.4
   2 Oxoglutarate => CO2 + Succinyl CoA  (cytosol)
   Genes: lpd [b0116] and sucA [b0726] and sucB [b0727]

8. Succinyl-CoA synthetase (ADP-forming), EC 6.2.1.5
   Succinate <=> Succinyl CoA  (cytosol)
   Genes: sucC [b0728] and sucD [b0729]

Subsystem: Citric Acid Cycle